AGORA2 Escherichia coli DEC13E: Exchange/demand reaction
Organism: Escherichia coli DEC13E
583 reactions and 113 genes.

1. Demand for ATP, Cytosolic
   ATP + H2O → ADP + H+ + phosphate  (cytosol)

2. DNA replication
   → DNA replication  (cytosol)
   Genes: (BD77_RS03530 or WP_000072067.1) and unknown gene and (WP_000761762.1 or BD77_RS06515 or WP_000918849.1) and (WP_001437935.1 or BD77_RS15655) and BD77_RS20200 and (BD77_RS10625 or WP_001281242.1) and BD77_RS21525 and BD77_RS02945 and BD77_RS06720 and BD77_RS16475 and unknown gene and (WP_000126666.1 or BD77_RS01630) and unknown genes and BD77_RS02295 and BD77_RS19495 and (WP_000059111.1 or BD77_RS03515) and unknown gene and BD77_RS03520 and unknown gene and BD77_RS06685 and BD77_RS09860 and unknown gene

3. Protein biosynthesis
   → Protein biosynthesis  (cytosol)
   Genes: BD77_RS05445 and BD77_RS17985 and unknown gene and BD77_RS13695 and BD77_RS00880 and BD77_RS05365 and BD77_RS08915 and BD77_RS00875 and BD77_RS05325 and BD77_RS05295 and BD77_RS09905 and BD77_RS00625 and (BD77_RS21040 or BD77_RS05420) and BD77_RS0124780 and BD77_RS21505 and BD77_RS04225 and BD77_RS05385 and BD77_RS05395 and BD77_RS03835 and BD77_RS05390 and BD77_RS05335 and BD77_RS19485 and BD77_RS05925 and BD77_RS02015 and BD77_RS0123380 and BD77_RS05345 and BD77_RS05095 and BD77_RS05380 and (WP_000004432.1 or BD77_RS05475) and BD77_RS05315 and BD77_RS13680 and BD77_RS05330 and BD77_RS08930 and BD77_RS21600 and BD77_RS12880 and BD77_RS05320 and BD77_RS05400 and BD77_RS05930 and BD77_RS05370 and BD77_RS09390 and BD77_RS05430 and BD77_RS17785 and BD77_RS13685 and BD77_RS05740 and BD77_RS03510 and BD77_RS05360 and BD77_RS06030 and BD77_RS12830 and BD77_RS05425 and BD77_RS05340 and BD77_RS05375 and (BD77_RS07620 or BD77_RS01315) and BD77_RS0122515 and BD77_RS22285 and unknown gene and BD77_RS00885 and BD77_RS03830 and BD77_RS02025 and BD77_RS05350 and BD77_RS08540 and BD77_RS13675 and BD77_RS06520 and BD77_RS05735 and BD77_RS19950 and BD77_RS04220 and BD77_RS11440 and unknown gene and BD77_RS05300 and (BD77_RS02290 or BD77_RS21035) and BD77_RS13690 and unknown gene and BD77_RS05410 and BD77_RS05355 and BD77_RS05435 and BD77_RS05405 and BD77_RS14070 and BD77_RS02020

4. RNA transcription
   → RNA transcription  (cytosol)
   Genes: BD77_RS02005 and (WP_001031057.1 or BD77_RS06010) and BD77_RS05440 and BD77_RS02010 and unknown genes and BD77_RS08925 and (WP_000437371.1 or BD77_RS06510) and BD77_RS09130 and (WP_000239730.1 or BD77_RS03505) and BD77_RS06565 and unknown gene and BD77_RS10185

Boundary reactions, cytosol, leaves the system: 4-Hydroxy-benzyl alcohol; 5-deoxyribose; 5-Methylthio-D-ribose; S-Adenosyl-4-methylthio-2-oxobutanoate; glycolaldehyde; Hydroquinone; Sodium; Biotin; 5-Deoxyadenosine; glycine betaine; KDO(2)-lipid IV(A) with laurate; [ThiS protein].

Boundary reactions, cytosol, both ways: 4,5-dihydroxy-2,3-pentanedione; Produced biomass; 5,6-Dimethylbenzimidazole; Sulfur; Thiocarboxy-[ThiS protein].

Boundary reactions, extracellular space, both ways: 1,5-Diaminopentane; 1-hydroxy S-ibuprofen; 1-hydroxy S-ibuprofen-glucuronide; 1-OH-midazolam-glucuronide; 1-OH-midazolam; 2-Dehydro-3-deoxy-D-gluconate; 2-Demethylmenaquinone 8; 2-hydroxy-atorvastatin-acid / ortho-hydroxy-atorvastatin acid; 2-hydroxy-atorvastatin-acyl-glucuronide; 2-hydroxy-atorvastatin-lactone / ortho-hydroxy-atorvastatin lactone; 2-hydroxy-atorvastatin-lactone-glucuronide; 2-hydroxy-S-ibuprofen; 2-hydroxy S-ibuprofen-glucuronide; 2-Oxobutanoate; 2-Hydroxycarbamazepine; 2-Hydroxy Carbamazepine Glucuronide; 2-Hydroxymetronidazole; 2-Hydroxymetronidazole Glucuronide; (3,4-dihydroxyphenyl)acetate; L-dopa; 3-hydroxy S-ibuprofen; 3-hydroxy S-ibuprofen-glucuronide; 3-Hydroxyphenylacetate; 3-methoxy-acetaminophen; 3-Hydroxycarbamazepine; 3-Hydroxy Carbamazepine Glucuronide; 3-Hydroxydesloratadine; 3-Hydroxydesloratadine Glucuronide; 3-Hydroxy N-Desethylamiodarone (3-Hydroxy_MDEA) (M8); 3-Hydroxy N-Desethylamiodarone Glucuronide (3-Hydroxy_MDEA_Glc) (M15); 3-Hydroxymorphinan; 3-Hydroxymorphinan O-Glucuronide; 4-Aminobutanoate; 4-Aminobenzoate; 4-Dehydroxytempol; 4-Dehydroxytempol 1-O-Glucuronide; 4-OH-midazolam-glucuronide; (4-hydroxyphenyl)acetaldehyde; 4-Hydroxydiclofenac; 4-Hydroxydiclofenac Glucuronide; 4-Hydroxybenzyl Ketoprofen; 4-Hydroxybenzyl Ketoprofen Glucuronide; 4-Hydroxy Levamisole (M1); 4-Hydroxy Levamisole Glucuronide; 4-Hydroxymethamphetamine; 4-Hydroxymethamphetamine Glucuronide; 4-Hydroxypropanolol; 4-Hydroxypropranolol Glucuronide; 4-Hydroxytriazolam; 4-Hydroxy Triazolam Glucuronide; 4-Hydroxyvoriconazole; 4-Hydroxyvoriconazole Glucuronide; 4-OH-midazolam; 5-Aminosalicylic Acid (Mesalamine); 5-Fluorouracil; 5-Methyltetrahydrofolate; 5-Hydroxy-Sulfapyridine; 5-Hydroxy-Sulfapyridine-O-Glucuronide; 5-hydroxy-fluvastatin; 5-hydroxy-fluvastatin-glucuronide; 6-beta-OH-gliclazide; 6-beta-OH-gliclazide-glucuronide; 6-hydroxy-fluvastatin; 6-hydroxy-fluvastatin-glucuronide; 7-Aminoclonazepam; 7-beta-OH-gliclazide; 7-beta-OH-gliclazide-glucuronide; 7-Dehydrochenodeoxycholate; 3alpha,12alpha-Dihydroxy-7-oxo-5beta-cholanate; 7-hydroxy-Efavirenz; 7-hydroxy-Efavirenz Glucuronide; 8,14-Dihydroxyefavirenz; 8,14-Dihydroxyefavirenz Glucuronide; 8-hydroxy-Efavirenz; 8-hydroxy-Efavirenz Glucuronide; chenodeoxycholate; L-cysteate(1-); N-Hydroxylated Phenacetin; N-Hydroxylated Phenacetin Glucuronide; R-6-Hydroxywarfarin; R-6-Hydroxywarfarin Glucuronate; R-7-Hydroxywarfarin; R-7-Hydroxy Warfarin Glucuronate; R-8-Hydroxywarfarin; R-8-Hydroxywarfarin Glucuronate; S-4-Hydroxywarfarin; S-4-Hydroxywarfarin Glucuronate; S-6-Hydroxywarfarin; S-6-Hydroxywarfarin Glucuronate; Acetate; N-Acetyl-5-Aminosalicylic Acid; Acetyl 4-Aminobenzoylglycine; Acetyl 4-Aminobenzoylglycine Glucuronide; Acetoacetate; Acetaldehyde; N-acetyl-D-glucosamine; N-Acetylisoniazid; acetaminophen/ paracetamol; Acetaminophen Glucuronide; Acetaminophen glucuronide; Adenosine; Adenosylcobalamin; 2-Oxoglutarate; D-alanine; L-alanine; L-alanyl-L-aspartate; L-alanyl-L-glutamine; L-alanyl-L-glutamate; L-alanylglycine; L-alanyl-L-histidine; L-alanyl-L-leucine; L-alanyl-L-threonine; Allantoin; 4-Hydroxyalprazolam; 4-Hydroxyalprazolam Glucuronide; Alpha-Hydroxyalprazolam; Alpha-Hydroxyalprazolam Glucuronide; Desmethylalfentanil (AM14); Desmethylalfentanil Glucuronide (AM14 Glucuronide); AM1c (cyclosporine); AM1c-glucuronide (cyclosporine); N-(4-Hydroxyphenyl)Propanamide (AM5); N-(4-Hydroxyphenyl)Propanamide Glucuronide (AM5 Glucuronide); Desmethylnoralfentanil (AM6); Desmethylnoralfentanil Glucuronide (AM6 Glucuronide); Amiodarone; Carboxylamiodarone (M12); Carboxylamiodarone Glucuronide (M19); Amiodarone Glucuronide (M16); 4-Aminobenzoylglycine; 4-Aminobenzoylglycine Glucuronide; Oxidation Product Of M3 M6; Amantadine M6 Glucuronide; 7-Amino Nitrozepam; L-arabinose; Arbutin; L-arginine; L-asparagine; arsenite; arsenate; L-aspartate; atorvastatin-acid; atorvastatin-acyl-glucuronide / G2; atorvastatin-ether-glucuronide -G1; atorvastatin-lactone; atorvastatin-lactone-ether-glucuronide / G3; (Bis-(P-Hydroxyphenyl)-Pyridyl-2-Methane; Bis-(P-Hydroxy-Phenyl)-Pyridyl-2-Methane Glucuronide; BILR 355; BILR M10.

Boundary reactions, extracellular space, both ways: BILR M12; BILR M14; BILR M15; BILR M16; BILR M7; Bosentan; Bosentan Glucuronide; Biotin; Butyrate; butanesulfonate; benzoate; Benzoic Acid Glucuronide; calcium(2+); S-carboxy ibuprofen; S-carboxy ibuprofen glucuronide; Cob(I)alamin; Cob(II)alamin; Carbamazepine; Carbamazepine Glucuronide; Cadmium; CD6168; CD6168 Glucuronide; cellobiose; L-cysteinylglycine; Chloramphenicol; Chloramphenicol 3-Glucuronide; Choline; Cholate; Citrate; Chloride; Celecoxib; Carboxycelecoxib; Carboxycelecoxib Glucuronide; Celecoxib Glucuronide; Clopidogrel Carboxylic Acid; Clopidogrel Acyl-Beta-D-Glucuronide; Carbon dioxide; Co2+; L-Carnitine; cerivastatin-M1; cerivastatin-M23; cytosine; crotonobetaine; Cu2+; cerivastatin-M1-glucuronide; cerivastatin-M23-glucuronide; Cyanate; Cytidine; Clonazepam; Deaminated Amiodarone (M5); Deaminated Amiodarone Glucuronide (M14); 2-deoxyadenosine; Diclofenac; Diclofenac Acyl Glucuronide; deoxycholic acid; Deoxycytidine; Di-N-Desethylamiodarone (DDEA); Di-N-Desethylamiodarone Glucuronide Conjugate (DDEA_Glc); Desmethylastemizole; Desmethylastemozole Glucuronide; Gemcitabine; 2,2-Difluorodeoxyuridine; glycochenodeoxycholate; Deoxyguanosine; 5,6-Dihydro-5-fluorouracil; 2,3-dihydroxicinnamic acid; 3-(2,3-Dihydroxyphenyl)propanoate; Digoxin; Digoxin 16-Glucuronide; Deoxyinosine; Deleobuvir; Deleobuvir Glucuronide; Dimethylamine; Dimethyl sulfide; Dimethyl sulfoxide; 5-O-Desmethyl Donepezil; 6-O-Desmethyldonepezil; Donepezil Metabolite M11; Donepezil Metabolite M12; Donepezil Metabolite M13; Donepezil Metabolite M14; Donepezil Metabolite M9; Etravarine Dihydroxylated (M4, M5, M6); Etravarine Dihydroxylated Glucuronide; Dihydroxyvoriconazole; Dihydroxyvoriconazole Glucuronide; Dopamine; 2-deoxy-D-ribose; Deoxyuridine; Dextrorphan; Dextrorphan O-Glucuronide; Efavirenz; Efavirenz Glucuronide; Eltrombopag; Eltrombopag Glucuronide (M2); Eltrombopag M3 (Glucuronide Conjugate); Eltrombopag M4 (Glucuronide Conjugate); Estradiol c; 17beta-estradiol 3-glucosiduronic acid; Estriol c; 16-Glucuronide-estriol; Estrone cytosol; estrone 3-glucosiduronic acid; Ethanolamine; ethanesulfonate; Ethanol; Ezetimibe; Ezetimibe Glucuronide; formaldehyde; 5-Fluorocytosine; Fe2+; Fe3+; Ferrichrome; Folate; Formate; D-Fructose; D-Fructuronate; L-Fucose 1-phosphate; Fumarate; fluvastatin; fluvstatin-glucuronide; des-isopropyl-dihydro-fluvastatin-tetranor; des-isopropyl-dihydro-fluvastatin-tetranor-glucuronide; D-Glucose 6-phosphate; D-Galactose; D-Galactarate; D-Galactonate; galactitol; D-Galacturonate; D-Glucosamine; gamma-butyrobetaine; glycocholate; glucuronide-conjugate of 3-methoxy-acetaminophen; D-glucose; D-gluconate; D-glucarate(2-); D-glucuronate; L-glutamine; Galantamine; Galantamine Glucuronide; L-glutamate; Glycine; Glycyl-L-asparagine; Glycyl-L-aspartate; glycine betaine; Glycerol; Glycerol 3-phosphate; glycolate; Gly-Cys; Glycyl-L-glutamine.

Boundary reactions, extracellular space, both ways: Glycyl-L-glutamate; Glycylleucine; Glycyl-L-methionine; Glycylphenylalanine; Glycylproline; Glycyl-L-tyrosine; Gemfibrozil; Gemfibrozil 1-O-Beta-Glucuronide; Gemfibrozil M1 (4-Ring Hydroxylated Metabolite); Gemfibrozil M2 (Benzyl Alcohol Metabolite); Gemfibrozil M3 (Benzoic Acid Metabolite); M3 Glucuronide; M2 Glucuronide; M1 Glucuronide; Guanosine; glucuronide-thiomethyl-acetaminophen conjugate; proton; Hydrogen; Water; Hexadecanoate (n-C16:0); hexanesulfonate; Hg2+; L-histidine; Hesperetin; Hesperetin 3,7-Diglucuronide; Hesperetin 3-O-Glucuronide (Aglycone Of Hesperidin); Hesperetin 3-O-Sulfate; Hesperetin 3-O-Glucuronide 7-Sulfate; Hesperetin 7-O-Glucuronide (Aglycone Of Hesperidin); Hesperetin 7-O-Sulfate; Hesperetin 7-O-Glucuronide 3-Sulfate; Hypoxanthine; ibuprofen-S; ibuprofen acyl glucuronide; L-Idonate; L-isoleucine; Indomethacin; Indomethacin Glucuronide; indole-3-acetate; Indole; Inosine; Indinavir; Indanyl Glucuronide M1; Isethionic acid; Isoniazid; Isosorbide 5-Mononitrate; Isosorbide 5-Mononitrate 2-Beta-D-Glucuronide; potassium; Ketoprofen (2-(3-Benzoylphenyl)Propionic Acid); Ketoprofen Glucuronide; D-lactate; L-lactate; Lactulose; Lactose; L-leucine; Losartan-E3174/ losartan-M6; Losartan; Losartan-N1-glucuronide; Losartan-M4 (glucuronide derivative); Losartan-N2-glucuronide / Losartan-M7; L-lysine; L-malate; Maltose; Maltohexaose; maltotriose; D-Mannose; D-Mannose 6-phosphate; mannotriose (beta-1,4); Midazolam; Midazolam Glucuronide; Midazolam-Glucuronide; Melibiose; methanol; D-Methionine; L-methionine; L-methionyl-L-alanine; L-methionine-R-sulfoxide; L-Methionine Sulfoxide; magnesium; Misonidazole; Misonidazole Glucuronide; Mn2+; D-Mannitol; 3-(n-Morpholino)Propanesulfonic Acid; Menaquinone 7; Menaquinone 8; Morphine; Morphine 3-Glucuronide; Morphine 6-Glucuronide; methanesulfonate; Metronidazole; Metronidazole Beta-D-Glucuronide; Sodium; Nicotinate; Nicotinamide; Nitrosochloramphenicol; Ammonium; NMN; Nitrite; Nitrate; Nisoldipine (M5); Nisoldipine (M5) Glucuronide; Norverapamil; Norverapamil Glucuronide; Nitrazepam, Benzalin, Neozepam; O2; octadecanoate (n-C18:0); O-Desmethylepigalantamine; O-Desmethylepigalantamine Glucuronide; O-Desmethylgalantamine; O-Desmethylgalantamine Glucuronide; Etravarine Monohydroxylated (M1, M2, M3); Etravarine Monohydroxylated Glucuronide (M7); P-Hydroxyphenobarbital; Phenobarbital O-Glucuronide; Ornithine; oxalate(2-); phenylacetate; Lead; p-Cresol; L-phenylalanine; Protoheme; p-hydroxyphenylpropionic acid; 3-(3-Hydroxyphenyl)Propionate Glucuronide; Phenacetin Glucuronide; hydrogenphosphate; Pimelate; (R)-Pantothenate; Propionate; Diphosphate; Phenylpropanoate; L-proline; Probenecid; Probenecid Acyl Beta-D-Glucuronide; Prontosil; Prontosil Glucuronide; Propranolol; Propranolol Glucuronide; Paroxetine Mi; Paroxetine Mii; Paroxetine Mii Glucuronide; Paroxetine Mi Glucuronide; Putrescine; pitavastatin; pitavastatin-glucuronide; pravastatin; pravastatin glucuronide; Pyridoxamine; Pyridoxal; Pyridoxine.

Boundary reactions, extracellular space, both ways: R406; Lactam N-Glucuronide Of R406; R529; Glucuronide R529; R788 (Fostamatinib); Regorafenib; regorafenib-N-ß-glucuronide; Repaglinide; Repaglinide Acyl-Beta-D-Glucuronide; D-ribose; Riboflavin; SKF 104557 (N-Despropyl Ropinirole); SKF 104557 Carbamyl Glucuronide; SKF 96990; SKF 96990 Glucuronide; Hydroxy Ropinirole; SKF 89124 Glucuronide; rosuvastatin; rosuvastatin-glucuronide; Salicin; Sb-611855 (Intermediate Of M3); Sb_Y (Intermediate Of M4); D-glucitol; SCH 488128; SCH 57871; SCH 57871 Glucuronide; selenate; selenite; D-serine; L-serine; Nw 1689 (N-Dealkylated Safinamide); Nw 1689 Acyl Glucuronide; Sulfathiazole; Sulfathiazole Glucuronide; Siroheme; simvastatin-acyl-glucuronide; 2-Sulfamoylacetylphenol; 2-Sulfamoylacetylphenol Glucuronide; simvastatin dihydroxy acid form; SN-38; SN38 glucuronide; sulfate; Spermidine; Sulfinpyrazone; Sulfinpyrazone Glucuronide; Sulfinpyrazone Sulfone; Sulfinpyrazone Sulfone Glucuronide; Sitagliptin; Sitagliptin M3 (Ether Glucuronide Conjugate Of A Hydroxylated Derivative); Sitagliptin M4 (N-Carbomyl Glucuronide Conjugate); Stachyose; Succinate; Sucrose; sulfoacetate; D-Tagaturonate; N-(2-Methyl-3-Chlorophenyl)-Anthranilic Acid; Taurine; taurocholate; taurochenodeoxycholate; Taurodeoxycholic acid; Troglitazone; Troglitazone Glucuronide; 5,6,7,8-Tetrahydrofolate; Thiamin; L-threonine; thiomethyl-sulphoxide-conjugate-acetaminophen; Thymidine; Tolfenamic Acid; Tolfenamic Acid 1A; Tolfenamic Acid 1B; Tolfenamic Acid 1X; Tolfenamic Acid 2; Tolfenamic Acid 2A; Tolfenamic Acid 3; Tolfenamic Acid 4; N-(2-Hydroxymethyl-3-Chlorophenyl)-Anthranilic Acid; N-(2-Hydroxymethyl-3-Chloro-4-Hydroxyphenyl)-Anthranilic Acid; N-(2-Formyl-3-Chlorophenyl) Anthranilic Acid; N-(2-Methyl-3- Chloro-4-Hydroxyphenyl)-Anthranilic Acid; Tolfenamic Acid M4A; N-(2-Methyl-3-Chloro-5-Hydroxyphenyl)-Anthranilic Acid; Tolfenamic Acid M5A; Tolfenamic Acid M5B; N-(2-Carboxy-3-Chlorophenyl)-Anthranilic Acid; N-(2-Methyl-3-Chloro-4-Metoxyphenyl)-Anthranilic Acid; Telmisartan; Telmisartan Glucuronide; trimethylamine; thiomethyl-conjugate-acetaminophen; Trimethylamine N-oxide; Tolcapone; Tolcapone N-Acetyl Amino Metabolite; Tolcapone N-Acetyl Amino Glucuronide; Tolcapone Amine Derivative; Tolcapone Amine Glucuronide; Tolcapone 3-Beta-D-Glucuronide; Tempol 1-O-Glucuronide And 4-O-Glucoside; Tempol 4-O-Glucoside; Tempol 4-O-Glucuronide; Tempol Hydroxylamine; Trehalose; L-tryptophan; thiomethyl-sulphoxide-acetaminophen-glucuronide; thiosulfate(2-); tetradecanoate (n-C14:0); L-tyrosine; uracil; Uridine; L-valine; Xanthine; aldehydo-D-xylose; Zinc.